# beta-Lactam resistance - Mycobacterium intracellulare subsp. chimaera
KEGG pathway mchi01501
Organism: Mycobacterium intracellulare subsp. chimaera (Prokaryotes > Bacteria > Actinomycetota > Mycobacterium)
Genes are placed on KEGG's reference pathway by orthology. The organism may not use every step.
Class: Human Diseases > Drug resistance: antimicrobial

[Interactions and regulation (reference wiring, genes placed by orthology)]
* beta-Lactam antibiotics inhibits AN480_11755 [ftsI].
* beta-Lactam antibiotics indirectly activates AN480_02070 [oppA] group (AN480_02070 [oppA], AN480_02075 [oppB], AN480_02080 [oppC], AN480_02085 [oppF]).
* beta-Lactam antibiotics activates AN480_14195 [blaR1].
* AN480_14195 [blaR1] inhibits AN480_14190 [blaI].
* AN480_02070 [oppA] group indirectly activates AN480_25090 [nagZ].
* AN480_25090 [nagZ] indirectly inhibits AN480_14190 [blaI].

[Genes]
* AN480_25090: beta-glucosidase [K01207; EC 3.2.1.52]
* AN480_02070: ABC transporter substrate-binding protein [K15580]
* AN480_02075: ABC transporter permease [K15581]
* AN480_02080: peptide ABC transporter permease [K15582]
* AN480_02085: ABC transporter ATP-binding protein [K10823, K15583]
* AN480_14195: Zn-dependent protease with chaperone function [K02172]
* AN480_14190: transcriptional regulator [K02171]
* AN480_11755: cell division protein FtsI [K03587; EC 3.4.16.4]
